Oxidative Phosphorylation in Verminephrobacter eiseniae EF01-2
Subsystem of KBase model GCF_000015565.1, a genome-scale metabolic model of Verminephrobacter eiseniae EF01-2. It holds 13 reactions and 21 genes.
The model file names no subsystems; reactions are grouped by the subsystem or pathway that their identifiers have in BiGG, VMH, KEGG or MetaCyc, so a group may be only a fragment of its pathway.

reaction | equation | compartment | EC | gene rule | PMID
rxn10118_c0: hydrogenase (ubiquinone-8: 2 protons) | 2 H+ [cytosol] + H2 [cytosol] + Ubiquinone-8 [cytosol] → 2 H+ [extracellular space] + Ubiquinol-8 [cytosol] | several | 1.18.99.1 | VEIS_RS06230 | -
rxn10126_c0: succinate dehyrdogenase | FADH2 + Ubiquinone-8 → FAD + H+ + Ubiquinol-8 | cytosol | - | (VEIS_RS12275 and VEIS_RS21035 and sdhA [VEIS_RS21040] and VEIS_RS12260) or (sdhC [VEIS_RS21050] and sdhC [VEIS_RS12265]) or sdhD [VEIS_RS21045] | -
rxn10125_c0: NAD(P) transhydrogenase | NADH [cytosol] + NADP [cytosol] + 2 H+ [extracellular space] ⇌ NAD [cytosol] + NADPH [cytosol] + 2 H+ [cytosol] | several | 1.6.1.1 | VEIS_RS22995 and VEIS_RS23005 and VEIS_RS23000 | -
rxn08792_c0: lactate oxidation | L-Lactate + Ubiquinone-8 → Pyruvate + Ubiquinol-8 | cytosol | 1.1.2.3 | VEIS_RS14990 and VEIS_RS15460 | -
rxn09315_c0: Trimethylamine N-oxide reductase (demethylmenaquinol 8) | H+ + (CH3)3NO + 2-Demethylmenaquinol 8 ⇌ H2O + (CH3)3N + 2-Demethylmenaquinone 8 | cytosol | - | VEIS_RS20330 and VEIS_RS19335 and VEIS_RS19345 and VEIS_RS19340 | -
rxn09313_c0: Trimethylamine N-oxide reductase (menaquinol 8) | H+ + (CH3)3NO + Menaquinol 8 ⇌ H2O + (CH3)3N + Menaquinone 8 | cytosol | - | VEIS_RS20330 and VEIS_RS19335 and VEIS_RS19345 and VEIS_RS19340 | -
rxn08557_c0: glycerol-3-phosphate dehydrogenase (menaquinone-8) | Glycerol-3-phosphate + Menaquinone 8 → Glycerone-phosphate + Menaquinol 8 | cytosol | 1.1.99.5 | VEIS_RS24735 | -
rxn10121_c0: Nitrate reductase (Menaquinol-8) | 2 H+ [cytosol] + Nitrate [cytosol] + Menaquinol 8 [cytosol] ⇌ H2O [cytosol] + 2 H+ [extracellular space] + Nitrite [cytosol] + Menaquinone 8 [cytosol] | several | - | nirB [VEIS_RS12635] or VEIS_RS12645 | -
rxn08793_c0: L-Lactate dehydrogenase (menaquinone) | L-Lactate + Menaquinone 8 → Pyruvate + Menaquinol 8 | cytosol | 1.1.2.3 | VEIS_RS14990 and VEIS_RS15460 | -
rxn08354_c0: Dimethyl sulfoxide reductase (Menaquinol 8) | DMSO + Menaquinol 8 ⇌ H2O + Methyl sulfide + Menaquinone 8 | cytosol | - | VEIS_RS20330 and VEIS_RS19335 and VEIS_RS19345 and VEIS_RS19340 | -
rxn08356_c0: Dimethyl sulfoxide reductase (Demethylmenaquinol 8) | DMSO + 2-Demethylmenaquinol 8 ⇌ H2O + Methyl sulfide + 2-Demethylmenaquinone 8 | cytosol | - | VEIS_RS20330 and VEIS_RS19335 and VEIS_RS19345 and VEIS_RS19340 | -
rxn10806_c0: cytochrome oxidase bd (menaquinol-8: 2 protons) | 0.5 O2 [cytosol] + 2 H+ [cytosol] + Menaquinol 8 [cytosol] → H2O [cytosol] + 2 H+ [extracellular space] + Menaquinone 8 [cytosol] | several | - | VEIS_RS19045 or petA [VEIS_RS19050] or (sdhC [VEIS_RS21050] and sdhC [VEIS_RS12265]) | -
rxn10120_c0: Nitrate reductase (Ubiquinol-8) | 2 H+ [cytosol] + Nitrate [cytosol] + Ubiquinol-8 [cytosol] → H2O [cytosol] + 2 H+ [extracellular space] + Nitrite [cytosol] + Ubiquinone-8 [cytosol] | several | 1.7.99.4 | VEIS_RS12645 | -

Genes: VEIS_RS06230, VEIS_RS12275, VEIS_RS21035, sdhA, VEIS_RS12260, sdhC, sdhD, VEIS_RS20330, VEIS_RS19335, VEIS_RS19345, VEIS_RS19340, VEIS_RS22995, VEIS_RS23005, VEIS_RS23000, VEIS_RS14990, VEIS_RS15460, VEIS_RS24735, nirB, VEIS_RS12645, VEIS_RS19045, petA